A KEGG organism pathway
Organism: Billgrantia sulfidoxydans (Prokaryotes > Bacteria > other Gammaproteobacteria > Billgrantia) (part 3 of 3)
Projected from a reference pathway through KEGG orthologs, so not all of it need apply to this organism.

Further reactions
- (2S,3S)-2-Acetamido-3-hydroxy-4-aminobutyrate <=> 4-Amino-L-allothreonine. (2S,3S)-2-Acetamido-3-hydroxy-4-aminobutyrate + H2O <=> 4-Amino-L-allothreonine + Acetate (R13639, EC 3.5.1.125). Catalysed by N2-acetyl-L-2,4-diaminobutanoate deacetylase: doeB.
- Pimeloyl-CoA <=> 6-Carboxyhex-2-enoyl-CoA. Pimeloyl-CoA + NAD+ <=> 6-Carboxyhex-2-enoyl-CoA + NADH + H+ (R05311, EC 1.3.1.62). Catalysed by pimeloyl-CoA dehydrogenase large subunit: HNO51_18865; pimeloyl-CoA dehydrogenase small subunit: HNO51_18860.
- 3-Hydroxypimeloyl-CoA <=> 3-Oxopimeloyl-CoA. 3-Hydroxypimeloyl-CoA + NAD+ <=> 3-Oxopimeloyl-CoA + NADH + H+ (R05305, EC 1.1.1.35). Catalysed by 3-hydroxyacyl-CoA dehydrogenase / enoyl-CoA hydratase / 3-hydroxybutyryl-CoA epimerase / enoyl-CoA isomerase: fadB; 3-hydroxyacyl-CoA dehydrogenase: HNO51_10330.
- 3-Oxopimeloyl-CoA <=> Glutaryl-CoA. 3-Oxopimeloyl-CoA + CoA <=> Glutaryl-CoA + Acetyl-CoA (R05586, EC 2.3.1.16). Catalysed by acetyl-CoA acyltransferase: HNO51_07285, fadA.
- Xanthine <=> Urate. Xanthine + NAD+ + H2O <=> Urate + NADH + H+ (R02103, EC 1.17.1.4). Catalysed by xanthine dehydrogenase small subunit: xdhA (HNO51_09860); xanthine dehydrogenase large subunit: xdhB (HNO51_09855).
- 5-Hydroxyisourate <=> 5-Hydroxy-2-oxo-4-ureido-2,5-dihydro-1H-imidazole-5-carboxylate. 5-Hydroxyisourate + H2O <=> 5-Hydroxy-2-oxo-4-ureido-2,5-dihydro-1H-imidazole-5-carboxylate (R06601, EC 3.5.2.17). Catalysed by 5-hydroxyisourate hydrolase: uraH (HNO51_16285).
- (S)-Allantoin <=> Allantoate. (S)-Allantoin + H2O <=> Allantoate (R02425, EC 3.5.2.5). Catalysed by allantoinase: puuE (HNO51_16235).
- Urea <=> HCO3- + Ammonia. Urea + 2 H2O <=> HCO3- + 2 Ammonia (R13420, EC 3.5.1.5). Catalysed by urease subunit alpha: ureC (HNO51_09295); urease subunit beta: HNO51_09290; urease subunit gamma: ureA (HNO51_09285).
- Ammonia <=> L-Glutamine. ATP + L-Glutamate + Ammonia <=> ADP + Orthophosphate + L-Glutamine (R00253, EC 6.3.1.2). Catalysed by glutamine synthetase: glnA (HNO51_01685), HNO51_13450, HNO51_13485, HNO51_16645.
- Allantoate <=> (S)-Ureidoglycine. Allantoate + H2O <=> (S)-Ureidoglycine + Ammonia + CO2 (R02423, EC 3.5.3.9). Catalysed by allantoate deiminase: HNO51_17145.
- (S)-Ureidoglycine <=> (S)-Ureidoglycolate. (S)-Ureidoglycine + H2O <=> (S)-Ureidoglycolate + Ammonia (R05554, EC 3.5.3.26). Catalysed by (S)-ureidoglycine aminohydrolase: HNO51_16230.
- (S)-Allantoin <=> (R)(-)-Allantoin (R03925, EC 5.1.99.3). Catalysed by allantoin racemase: HNO51_16215, HNO51_16240.
- Acrylic acid <=> Propenoyl-CoA. Acetyl-CoA + Acrylic acid <=> Acetate + Propenoyl-CoA (R05509, EC 2.8.3.12). Catalysed by glutaconate CoA-transferase, subunit B: HNO51_19130.
- Acrylic acid <=> Acrylamide. Acrylic acid + Ammonia <=> Acrylamide + H2O (R05551, EC 3.5.1.4). Catalysed by amidase: HNO51_14795, HNO51_16915.
- 3'-Phosphoadenylyl sulfate <=> Adenylyl sulfate. 3'-Phosphoadenylyl sulfate + H2O <=> Adenylyl sulfate + Orthophosphate (R00508, EC 3.1.3.7). Catalysed by 3'(2'), 5'-bisphosphate nucleotidase: cysQ (HNO51_11525).
- O-Succinyl-L-homoserine + Hydrogen sulfide <=> L-Homocysteine + Succinate (R01288, EC 2.5.1.-). Catalysed by O-succinylhomoserine sulfhydrylase: HNO51_12600.
- Hydrogen sulfide <=> Polysulfide. n Hydrogen sulfide + n Quinone <=> Polysulfide + n Hydroquinone (R10152, EC 1.8.5.4). Catalysed by sulfide:quinone oxidoreductase: HNO51_16550.
- Anthranilate <=> Anthraniloyl-CoA. ATP + Anthranilate + CoA <=> AMP + Diphosphate + Anthraniloyl-CoA (R00982, EC 6.2.1.32). Catalysed by 2-aminobenzoate-CoA ligase: HNO51_15125.
- Anthraniloyl-CoA <=> 2-Amino-5-oxocyclohex-1-enecarbonyl-CoA. Anthraniloyl-CoA + Oxygen + 2 NADH + 2 H+ <=> 2-Amino-5-oxocyclohex-1-enecarbonyl-CoA + H2O + 2 NAD+ (R03998, EC 1.14.13.40). Catalysed by anthraniloyl-CoA monooxygenase: HNO51_15100.
- Anthraniloyl-CoA <=> 2-Amino-5-oxocyclohex-1-enecarbonyl-CoA. Anthraniloyl-CoA + Oxygen + 2 NADPH + 2 H+ <=> 2-Amino-5-oxocyclohex-1-enecarbonyl-CoA + H2O + 2 NADP+ (R03999, EC 1.14.13.40). Catalysed by anthraniloyl-CoA monooxygenase: HNO51_15100.
- Thiosulfate <=> Sulfite. Thiosulfate + Cyanide ion <=> Sulfite + Thiocyanate (R01931, EC 2.8.1.1). Catalysed by thiosulfate/3-mercaptopyruvate sulfurtransferase: HNO51_07695, HNO51_14620, HNO51_15675; thiosulfate sulfurtransferase: glpE (HNO51_04860).
- Carbamoyl phosphate <=> Ammonia + CO2. ATP + Ammonia + HCO3- <=> ADP + Carbamoyl phosphate + H2O (R00150, EC 2.7.2.2). Catalysed by carbamate kinase: arcC (HNO51_06065).
- D-Glucose 1-phosphate <=> UDP-glucose. UTP + D-Glucose 1-phosphate <=> Diphosphate + UDP-glucose (R00289, EC 2.7.7.9). Catalysed by UTP--glucose-1-phosphate uridylyltransferase: galU (HNO51_10725).
- UDP-glucose <=> UDP-glucuronate. UDP-glucose + H2O + 2 NAD+ <=> UDP-glucuronate + 2 NADH + 2 H+ (R00286, EC 1.1.1.22). Catalysed by UDPglucose 6-dehydrogenase: HNO51_10720, HNO51_11530, HNO51_14510.
- O-Phospho-L-serine <=> L-Serine. O-Phospho-L-serine + H2O <=> L-Serine + Orthophosphate (R00582, EC 3.1.3.3). Catalysed by phosphoserine phosphatase: serB (HNO51_14675).
- Ethanol <=> Acetaldehyde. Ethanol + NAD+ <=> Acetaldehyde + NADH + H+ (R00754, EC 1.1.1.1). Catalysed by alcohol dehydrogenase: HNO51_03515; S-(hydroxymethyl)glutathione dehydrogenase / alcohol dehydrogenase: HNO51_04950, HNO51_18710; alcohol dehydrogenase, propanol-preferring: HNO51_03515, HNO51_13750; alcohol / (R,R)-butanediol / aldehyde dehydrogenase: HNO51_05235.
- D-Fructose 1-phosphate <=> Glycerone phosphate. D-Fructose 1-phosphate <=> Glycerone phosphate + D-Glyceraldehyde (R02568, EC 4.1.2.13). Catalysed by fructose-bisphosphate aldolase, class II: HNO51_01840; fructose-bisphosphate aldolase, class I: HNO51_01865.
- alpha-D-Glucose <=> beta-D-Glucose (R01602, EC 5.1.3.3). Catalysed by aldose 1-epimerase: HNO51_05785, HNO51_05865.
- D-Glucono-1,5-lactone <=> D-Gluconic acid. D-Glucono-1,5-lactone + H2O <=> D-Gluconic acid (R01519, EC 3.1.1.17). Catalysed by gluconolactonase: HNO51_01550.
- beta-D-Glucose <=> beta-D-Glucose 6-phosphate. ATP + beta-D-Glucose <=> ADP + beta-D-Glucose 6-phosphate (R01600, EC 2.7.1.2). Catalysed by glucokinase: glk (HNO51_15495).
- alpha-D-Glucose <=> alpha-D-Glucose 6-phosphate. ATP + alpha-D-Glucose <=> ADP + alpha-D-Glucose 6-phosphate (R01786, EC 2.7.1.2). Catalysed by glucokinase: glk.
- D-Glucose 1-phosphate <=> alpha-D-Glucose 6-phosphate (R00959, EC 5.4.2.2). Catalysed by phosphomannomutase / phosphoglucomutase: HNO51_02370, HNO51_11505.
- Butanoyl-CoA <=> Crotonoyl-CoA. Butanoyl-CoA + NAD+ <=> Crotonoyl-CoA + NADH + H+ (R01171, EC 1.3.1.44). Catalysed by enoyl-[acyl-carrier protein] reductase / trans-2-enoyl-CoA reductase (NAD+): HNO51_17430.
- Benzoyl phosphate <=> Benzoate. Benzoyl phosphate + H2O <=> Benzoate + Orthophosphate (R01421, EC 3.6.1.7). Catalysed by acylphosphatase: HNO51_10820.
- D-Glucuronate <=> D-Fructuronate (R01482, EC 5.3.1.12). Catalysed by glucuronate isomerase: uxaC.
- Pyridoxamine <=> Pyridoxal. Pyridoxamine + H2O + Oxygen <=> Pyridoxal + Ammonia + Hydrogen peroxide (R01710, EC 1.4.3.5). Catalysed by pyridoxamine 5'-phosphate oxidase: pdxH (HNO51_10555).
- Pyridoxine <=> Pyridoxal. Pyridoxine + Oxygen <=> Pyridoxal + Hydrogen peroxide (R01711, EC 1.4.3.5). Catalysed by pyridoxamine 5'-phosphate oxidase: pdxH.
- L-Homoserine <=> O-Phospho-L-homoserine. ATP + L-Homoserine <=> ADP + O-Phospho-L-homoserine (R01771, EC 2.7.1.39). Catalysed by homoserine kinase type II: HNO51_19390.
- O-Phospho-L-homoserine <=> L-Threonine. O-Phospho-L-homoserine + H2O <=> L-Threonine + Orthophosphate (R01466, EC 4.2.3.1). Catalysed by threonine synthase: HNO51_02250.
- L-Homoserine <=> L-Aspartate 4-semialdehyde. L-Homoserine + NAD+ <=> L-Aspartate 4-semialdehyde + NADH + H+ (R01773, EC 1.1.1.3). Catalysed by homoserine dehydrogenase: HNO51_02245.
- L-Homoserine <=> L-Aspartate 4-semialdehyde. L-Homoserine + NADP+ <=> L-Aspartate 4-semialdehyde + NADPH + H+ (R01775, EC 1.1.1.3). Catalysed by homoserine dehydrogenase: HNO51_02245.
- L-Homoserine <=> O-Succinyl-L-homoserine. Succinyl-CoA + L-Homoserine <=> CoA + O-Succinyl-L-homoserine (R01777, EC 2.3.1.46). Catalysed by homoserine O-acetyltransferase/O-succinyltransferase: HNO51_18550, HNO51_19590.
- 2,4-Diketo-3-deoxy-L-fuconate <=> (S)-Lactate. 2,4-Diketo-3-deoxy-L-fuconate + H2O <=> (S)-Lactate + Pyruvate (R10691, EC 3.7.1.26). Catalysed by 2,4-didehydro-3-deoxy-L-rhamnonate hydrolase: HNO51_11245.
- D-Mannonate <=> D-Fructuronate. D-Mannonate + NAD+ <=> D-Fructuronate + NADH + H+ (R02454, EC 1.1.1.57). Catalysed by fructuronate reductase: HNO51_05735.
- epsilon-Caprolactone <=> 6-Hydroxyhexanoic acid. epsilon-Caprolactone + H2O <=> 6-Hydroxyhexanoic acid (R03751, EC 3.1.1.17). Catalysed by gluconolactonase: HNO51_01550.
- N-Succinyl-LL-2,6-diaminoheptanedioate <=> LL-2,6-Diaminoheptanedioate. N-Succinyl-LL-2,6-diaminoheptanedioate + H2O <=> Succinate + LL-2,6-Diaminoheptanedioate (R02734, EC 3.5.1.18). Catalysed by succinyl-diaminopimelate desuccinylase: dapE (HNO51_02470).
- LL-2,6-Diaminoheptanedioate <=> meso-2,6-Diaminoheptanedioate (R02735, EC 5.1.1.7). Catalysed by diaminopimelate epimerase: dapF (HNO51_19950).
- meso-2,6-Diaminoheptanedioate <=> L-Lysine. meso-2,6-Diaminoheptanedioate <=> L-Lysine + CO2 (R00451, EC 4.1.1.20). Catalysed by diaminopimelate decarboxylase: lysA (HNO51_19945).
- 4-Hydroxy-3-methoxy-benzaldehyde <=> Vanillate. 4-Hydroxy-3-methoxy-benzaldehyde + NAD+ + H2O <=> Vanillate + NADH + H+ (R05699, EC 1.2.1.67). Catalysed by vanillin dehydrogenase: HNO51_19055.
- Vanillate <=> 3,4-Dihydroxybenzoate. Vanillate + Oxygen + NADH + H+ <=> 3,4-Dihydroxybenzoate + NAD+ + H2O + Formaldehyde (R05274, EC 1.14.13.82). Catalysed by vanillate monooxygenase: HNO51_18955; vanillate monooxygenase ferredoxin subunit: HNO51_18960.
- D-Fructose <=> D-Fructose 1-phosphate. Protein N(pi)-phospho-L-histidine + D-Fructose <=> Protein histidine + D-Fructose 1-phosphate (R03232, EC 2.7.1.202). Catalysed by fructose PTS system EIIBC or EIIC component: HNO51_15530.
- 2-Carboxy-2,5-dihydro-5-oxofuran-2-acetate <=> 3-Carboxy-cis,cis-muconate (R03307, EC 5.5.1.2). Catalysed by 3-carboxy-cis,cis-muconate cycloisomerase: HNO51_19145.
- 2-Carboxy-2,5-dihydro-5-oxofuran-2-acetate <=> 2-Oxo-2,3-dihydrofuran-5-acetate. 2-Carboxy-2,5-dihydro-5-oxofuran-2-acetate <=> 2-Oxo-2,3-dihydrofuran-5-acetate + CO2 (R03470, EC 4.1.1.44). Catalysed by 4-carboxymuconolactone decarboxylase: HNO51_13620, HNO51_16890; 3-oxoadipate enol-lactonase / 4-carboxymuconolactone decarboxylase: HNO51_19120.
- 3-Hydroxy-3-(4-methylpent-3-en-1-yl)glutaryl-CoA <=> 7-Methyl-3-oxo-6-octenoyl-CoA. 3-Hydroxy-3-(4-methylpent-3-en-1-yl)glutaryl-CoA <=> 7-Methyl-3-oxo-6-octenoyl-CoA + Acetate (R08090, EC 4.1.3.4). Catalysed by hydroxymethylglutaryl-CoA lyase: HNO51_01705, HNO51_07060, HNO51_08820.
- 7-Methyl-3-oxo-6-octenoyl-CoA <=> 5-Methylhex-4-enoyl-CoA + Acetyl-CoA. 7-Methyl-3-oxo-6-octenoyl-CoA + CoA <=> 5-Methylhex-4-enoyl-CoA + Acetyl-CoA (R08091, EC 2.3.1.16). Catalysed by acetyl-CoA acyltransferase: HNO51_07285, fadA.
- (2E)-5-Methylhexa-2,4-dienoyl-CoA <=> 3-Hydroxy-5-methylhex-4-enoyl-CoA. (2E)-5-Methylhexa-2,4-dienoyl-CoA + H2O <=> 3-Hydroxy-5-methylhex-4-enoyl-CoA (R08093, EC 4.2.1.17). Catalysed by 3-hydroxyacyl-CoA dehydrogenase / enoyl-CoA hydratase / 3-hydroxybutyryl-CoA epimerase / enoyl-CoA isomerase: fadB.
- 3-Hydroxy-5-methylhex-4-enoyl-CoA <=> 5-Methyl-3-oxo-4-hexenoyl-CoA. 3-Hydroxy-5-methylhex-4-enoyl-CoA + NAD+ <=> 5-Methyl-3-oxo-4-hexenoyl-CoA + NADH + H+ (R08094, EC 1.1.1.35). Catalysed by 3-hydroxyacyl-CoA dehydrogenase / enoyl-CoA hydratase / 3-hydroxybutyryl-CoA epimerase / enoyl-CoA isomerase: fadB.
- 5-Methyl-3-oxo-4-hexenoyl-CoA <=> 3-Methylcrotonyl-CoA. 5-Methyl-3-oxo-4-hexenoyl-CoA + CoA <=> 3-Methylcrotonyl-CoA + Acetyl-CoA (R08095, EC 2.3.1.16). Catalysed by acetyl-CoA acyltransferase: HNO51_07285, fadA.
- O-Phospho-L-serine <=> 3-Phosphonooxypyruvate. O-Phospho-L-serine + 2-Oxoglutarate <=> 3-Phosphonooxypyruvate + L-Glutamate (R04173, EC 2.6.1.52). Catalysed by phosphoserine aminotransferase: serC (HNO51_11670), serC (HNO51_15980).
- 2,3,4,5-Tetrahydrodipicolinate <=> (2S,4S)-4-Hydroxy-2,3,4,5-tetrahydrodipicolinate. 2,3,4,5-Tetrahydrodipicolinate + NAD+ + H2O <=> (2S,4S)-4-Hydroxy-2,3,4,5-tetrahydrodipicolinate + NADH + H+ (R04198, EC 1.17.1.8). Catalysed by 4-hydroxy-tetrahydrodipicolinate reductase: dapB (HNO51_19770).
- 2,3,4,5-Tetrahydrodipicolinate <=> (2S,4S)-4-Hydroxy-2,3,4,5-tetrahydrodipicolinate. 2,3,4,5-Tetrahydrodipicolinate + NADP+ + H2O <=> (2S,4S)-4-Hydroxy-2,3,4,5-tetrahydrodipicolinate + NADPH + H+ (R04199, EC 1.17.1.8). Catalysed by 4-hydroxy-tetrahydrodipicolinate reductase: dapB.
- 3-Chloro-cis,cis-muconate <=> Protoanemonin. 3-Chloro-cis,cis-muconate <=> Protoanemonin + Hydrochloric acid + CO2 (R05390, EC 5.5.1.1). Catalysed by muconate cycloisomerase: HNO51_18785.
- 2,3,4,5-Tetrahydrodipicolinate <=> N-Succinyl-2-L-amino-6-oxoheptanedioate. Succinyl-CoA + 2,3,4,5-Tetrahydrodipicolinate + H2O <=> CoA + N-Succinyl-2-L-amino-6-oxoheptanedioate (R04365, EC 2.3.1.117). Catalysed by 2,3,4,5-tetrahydropyridine-2,6-dicarboxylate N-succinyltransferase: dapD (HNO51_02475).
- N-Succinyl-LL-2,6-diaminoheptanedioate <=> N-Succinyl-2-L-amino-6-oxoheptanedioate. N-Succinyl-LL-2,6-diaminoheptanedioate + 2-Oxoglutarate <=> N-Succinyl-2-L-amino-6-oxoheptanedioate + L-Glutamate (R04475, EC 2.6.1.17). Catalysed by acetylornithine/N-succinyldiaminopimelate aminotransferase: HNO51_17415; N-succinyldiaminopimelate aminotransferase: dapC (HNO51_02485).
- Ethanol <=> Acetaldehyde. Ethanol + 2 Ferricytochrome c <=> 2 Ferrocytochrome c + Acetaldehyde + 2 H+ (R05198, EC 1.1.2.8). Catalysed by alcohol dehydrogenase (cytochrome c): HNO51_15935.
- 2-Chloroethanol <=> Chloroacetaldehyde. 2-Chloroethanol + 2 Ferricytochrome c <=> Chloroacetaldehyde + 2 Ferrocytochrome c + 2 H+ (R05285, EC 1.1.2.8). Catalysed by alcohol dehydrogenase (cytochrome c): HNO51_15935.
- Chloroacetaldehyde <=> Chloroacetic acid. Chloroacetaldehyde + NAD+ + H2O <=> Chloroacetic acid + NADH + H+ (R05286, EC 1.2.1.3). Catalysed by aldehyde dehydrogenase (NAD+): HNO51_16475, HNO51_19030.
- Chloroacetic acid <=> Glycolate. Chloroacetic acid + H2O <=> Glycolate + Hydrochloric acid (R05287, EC 3.8.1.2, 3.8.1.3). Catalysed by 2-haloacid dehalogenase: HNO51_15730; haloacetate dehalogenase: HNO51_16540.
- 4-Methylmuconolactone <=> 3-Methyl-cis,cis-hexadienedioate (R05300, EC 5.5.1.1). Catalysed by muconate cycloisomerase: HNO51_18785.
- trans-3-Chloro-2-propene-1-ol <=> trans-3-Chloroallyl aldehyde. trans-3-Chloro-2-propene-1-ol + NAD+ <=> trans-3-Chloroallyl aldehyde + NADH + H+ (R05233, EC 1.1.1.1). Catalysed by alcohol dehydrogenase: HNO51_03515; S-(hydroxymethyl)glutathione dehydrogenase / alcohol dehydrogenase: HNO51_04950, HNO51_18710; alcohol dehydrogenase, propanol-preferring: HNO51_03515, HNO51_13750.
- trans-3-Chloroallyl aldehyde <=> trans-3-Chloroacrylic acid. trans-3-Chloroallyl aldehyde + H2O <=> trans-3-Chloroacrylic acid + 2 H+ (R05237, EC 1.2.1.3). Catalysed by aldehyde dehydrogenase (NAD+): HNO51_16475, HNO51_19030.
- cis-3-Chloro-2-propene-1-ol <=> cis-3-Chloroallyl aldehyde. cis-3-Chloro-2-propene-1-ol + NAD+ <=> cis-3-Chloroallyl aldehyde + NADH + H+ (R05234, EC 1.1.1.1). Catalysed by alcohol dehydrogenase: HNO51_03515; S-(hydroxymethyl)glutathione dehydrogenase / alcohol dehydrogenase: HNO51_04950, HNO51_18710; alcohol dehydrogenase, propanol-preferring: HNO51_03515, HNO51_13750.
- cis-3-Chloroallyl aldehyde <=> cis-3-Chloroacrylic acid. cis-3-Chloroallyl aldehyde + H2O <=> cis-3-Chloroacrylic acid + 2 H+ (R05238, EC 1.2.1.3). Catalysed by aldehyde dehydrogenase (NAD+): HNO51_16475, HNO51_19030.
- 4-Hydroxyphthalate <=> 3-Hydroxybenzoate. 4-Hydroxyphthalate <=> 3-Hydroxybenzoate + CO2 (R05375, EC 4.1.1.55). Catalysed by 4,5-dihydroxyphthalate decarboxylase: HNO51_14945.
- Benzoylacetyl-CoA <=> Benzoyl-CoA. Benzoylacetyl-CoA + CoA <=> Benzoyl-CoA + Acetyl-CoA (R05506, EC 2.3.1.16). Catalysed by acetyl-CoA acyltransferase: HNO51_07285, fadA.
- 3-(3-Hydroxyphenyl)propanoic acid <=> 3-(2,3-Dihydroxyphenyl)propanoate. 3-(3-Hydroxyphenyl)propanoic acid + Oxygen + NADH + H+ <=> 3-(2,3-Dihydroxyphenyl)propanoate + H2O + NAD+ (R06786, EC 1.14.13.127). Catalysed by 3-(3-hydroxy-phenyl)propionate hydroxylase: HNO51_00280, HNO51_00370.
- 4-Chlorocatechol <=> 3-Chloro-cis,cis-muconate. 4-Chlorocatechol + Oxygen <=> 3-Chloro-cis,cis-muconate (R04258, EC 1.13.11.1). Catalysed by catechol 1,2-dioxygenase: catA.
- Lactoyl-CoA <=> (S)-Lactate. Lactoyl-CoA + Acetate <=> (S)-Lactate + Acetyl-CoA (R05508, EC 2.8.3.1). Catalysed by propionate CoA-transferase: HNO51_18995.
- D-Mannonate <=> 2-Dehydro-3-deoxy-D-gluconate. D-Mannonate <=> 2-Dehydro-3-deoxy-D-gluconate + H2O (R05606, EC 4.2.1.8). Catalysed by mannonate dehydratase: uxuA (HNO51_05740); mannonate dehydratase: HNO51_05730.
- Ferulate <=> Feruloyl-CoA. Ferulate + CoA + ATP <=> Feruloyl-CoA + Products of ATP breakdown (R05744, EC 6.2.1.34). Catalysed by trans-feruloyl-CoA synthase: HNO51_19015.
- 2-Carboxybenzaldehyde <=> Phthalate. 2-Carboxybenzaldehyde + NAD+ + H2O <=> Phthalate + NADH + H+ (R05643, EC 1.2.1.78). Catalysed by 2-formylbenzoate dehydrogenase: HNO51_14960.
- 1-Hydroxymethylnaphthalene <=> 1-Naphthaldehyde. 1-Hydroxymethylnaphthalene + NAD+ <=> 1-Naphthaldehyde + NADH + H+ (R06917, EC 1.1.1.1). Catalysed by alcohol dehydrogenase: HNO51_03515; S-(hydroxymethyl)glutathione dehydrogenase / alcohol dehydrogenase: HNO51_04950, HNO51_18710; alcohol dehydrogenase, propanol-preferring: HNO51_03515, HNO51_13750.
- (2-Naphthyl)methanol <=> 2-Naphthaldehyde. (2-Naphthyl)methanol + NAD+ <=> 2-Naphthaldehyde + NADH + H+ (R06927, EC 1.1.1.1). Catalysed by alcohol dehydrogenase: HNO51_03515; S-(hydroxymethyl)glutathione dehydrogenase / alcohol dehydrogenase: HNO51_04950, HNO51_18710; alcohol dehydrogenase, propanol-preferring: HNO51_03515, HNO51_13750.
- 2-Phenylacetamide <=> Phenylacetic acid. 2-Phenylacetamide + H2O <=> Phenylacetic acid + Ammonia (R02540, EC 3.5.1.4). Catalysed by amidase: HNO51_14795, HNO51_16915.
- Benzamide <=> Benzoate. Benzamide + H2O <=> Benzoate + Ammonia (R05590, EC 3.5.1.4). Catalysed by amidase: HNO51_14795, HNO51_16915.
- 2-Fluorobenzoate <=> 2-Fluorocyclohexadiene-cis,cis-1,2-diol-1-carboxylate. 2-Fluorobenzoate + NADH + H+ + Oxygen <=> 2-Fluorocyclohexadiene-cis,cis-1,2-diol-1-carboxylate + NAD+ (R08100, EC 1.14.12.10). Catalysed by benzoate/toluate 1,2-dioxygenase subunit alpha: HNO51_18770; benzoate/toluate 1,2-dioxygenase subunit beta: benB; benzoate/toluate 1,2-dioxygenase reductase component: HNO51_18760.
- 2-Fluorobenzoate <=> 6-Fluorocyclohexadiene-cis,cis-1,2-diol-1-carboxylate. 2-Fluorobenzoate + NADH + H+ + Oxygen <=> 6-Fluorocyclohexadiene-cis,cis-1,2-diol-1-carboxylate + NAD+ (R08101, EC 1.14.12.10). Catalysed by benzoate/toluate 1,2-dioxygenase subunit alpha: HNO51_18770; benzoate/toluate 1,2-dioxygenase subunit beta: benB; benzoate/toluate 1,2-dioxygenase reductase component: HNO51_18760.
- 3-Fluorocatechol <=> 2-Fluoro-cis,cis-muconate. 3-Fluorocatechol + Oxygen <=> 2-Fluoro-cis,cis-muconate (R08114, EC 1.13.11.1). Catalysed by catechol 1,2-dioxygenase: catA.
- 4-Fluorocatechol <=> 3-Fluoro-cis,cis-muconate. 4-Fluorocatechol + Oxygen <=> 3-Fluoro-cis,cis-muconate (R08115, EC 1.13.11.1). Catalysed by catechol 1,2-dioxygenase: catA.
- 3-Fluoro-cis,cis-muconate <=> 4-Fluoromuconolactone (R08116, EC 5.5.1.1). Catalysed by muconate cycloisomerase: HNO51_18785.
- 3-Fluorobenzoate <=> 3-Fluorocyclohexadiene-cis,cis-1,2-diol-1-carboxylate. 3-Fluorobenzoate + NADH + Oxygen + H+ <=> 3-Fluorocyclohexadiene-cis,cis-1,2-diol-1-carboxylate + NAD+ (R08108, EC 1.14.12.10). Catalysed by benzoate/toluate 1,2-dioxygenase subunit alpha: HNO51_18770; benzoate/toluate 1,2-dioxygenase subunit beta: benB; benzoate/toluate 1,2-dioxygenase reductase component: HNO51_18760.
- 3-Fluorobenzoate <=> 5-Fluorocyclohexadiene-cis,cis-1,2-diol-1-carboxylate. 3-Fluorobenzoate + NADH + H+ + Oxygen <=> 5-Fluorocyclohexadiene-cis,cis-1,2-diol-1-carboxylate + NAD+ (R08109, EC 1.14.12.10). Catalysed by benzoate/toluate 1,2-dioxygenase subunit alpha: HNO51_18770; benzoate/toluate 1,2-dioxygenase subunit beta: benB; benzoate/toluate 1,2-dioxygenase reductase component: HNO51_18760.
- 4-Fluorobenzoate <=> 4-Fluorocyclohexadiene-cis,cis-1,2-diol-1-carboxylate. 4-Fluorobenzoate + NADH + H+ + Oxygen <=> 4-Fluorocyclohexadiene-cis,cis-1,2-diol-1-carboxylate + NAD+ (R08110, EC 1.14.12.10). Catalysed by benzoate/toluate 1,2-dioxygenase subunit alpha: HNO51_18770; benzoate/toluate 1,2-dioxygenase subunit beta: benB; benzoate/toluate 1,2-dioxygenase reductase component: HNO51_18760.
- L-Fuconate <=> 2-Dehydro-3-deoxy-L-fuconate. L-Fuconate <=> 2-Dehydro-3-deoxy-L-fuconate + H2O (R03688, EC 4.2.1.68). Catalysed by L-fuconate dehydratase: HNO51_11295.
- 2-Dehydro-3-deoxy-L-fuconate <=> 2,4-Diketo-3-deoxy-L-fuconate. 2-Dehydro-3-deoxy-L-fuconate + NAD+ <=> 2,4-Diketo-3-deoxy-L-fuconate + NADH + H+ (R10690, EC 1.1.1.434). Catalysed by 2-dehydro-3-deoxy-L-fuconate 4-dehydrogenase: HNO51_11240.
- Tetrachlorocatechol <=> Tetrachloro-cis,cis-muconate. Tetrachlorocatechol + Oxygen <=> Tetrachloro-cis,cis-muconate (R09134, EC 1.13.11.1). Catalysed by catechol 1,2-dioxygenase: catA.
- 2,4-Dimethylphenol <=> 4-Hydroxy-3-methylbenzaldehyde. 2,4-Dimethylphenol + 4 Oxidized azurin + H2O <=> 4-Hydroxy-3-methylbenzaldehyde + 4 Reduced azurin + 4 H+ (R11194, EC 1.17.9.1). Catalysed by 4-cresol dehydrogenase (hydroxylating) flavoprotein subunit: HNO51_19035; 4-cresol dehydrogenase (hydroxylating) cytochrome subunit: HNO51_19045.
- 3,24-Dioxocholest-4-en-26-oyl-CoA <=> 3-Oxochol-4-en-24-oyl-CoA. 3,24-Dioxocholest-4-en-26-oyl-CoA + CoA <=> 3-Oxochol-4-en-24-oyl-CoA + Propanoyl-CoA (R13467, EC 2.3.1.16). Catalysed by acetyl-CoA acyltransferase: HNO51_07285, fadA.
- 3,22-Dioxochol-4-en-24-oyl-CoA <=> 3-Oxopregnene-20-carboxyl-CoA. 3,22-Dioxochol-4-en-24-oyl-CoA + CoA <=> 3-Oxopregnene-20-carboxyl-CoA + Acetyl-CoA (R13471, EC 2.3.1.16). Catalysed by acetyl-CoA acyltransferase: HNO51_07285, fadA.
- 3-[(3aS,4S,5R,7aS)-5-Hydroxy-7a-methyl-1-oxooctahydro-1H-inden-4-yl]-3-oxopropanoyl-CoA <=> (3aS,4S,5R,7aS)-5-Hydroxy-7a-methyl-1-oxooctahydro-1H-indene-4-carboxyl-CoA + Acetyl-CoA. 3-[(3aS,4S,5R,7aS)-5-Hydroxy-7a-methyl-1-oxooctahydro-1H-inden-4-yl]-3-oxopropanoyl-CoA + CoA <=> (3aS,4S,5R,7aS)-5-Hydroxy-7a-methyl-1-oxooctahydro-1H-indene-4-carboxyl-CoA + Acetyl-CoA (R13479, EC 2.3.1.16). Catalysed by acetyl-CoA acyltransferase: HNO51_07285, fadA.
- 9-Carboxy-6-methyl-3,7-dioxononanoyl-CoA <=> 7-Carboxy-4-methyl-5-oxoheptanoyl-CoA. 9-Carboxy-6-methyl-3,7-dioxononanoyl-CoA + CoA <=> 7-Carboxy-4-methyl-5-oxoheptanoyl-CoA + Acetyl-CoA (R13483, EC 2.3.1.16). Catalysed by acetyl-CoA acyltransferase: HNO51_07285, fadA.

Other genes on the map
- HNO51_19140: 3-keto-5-aminohexanoate cleavage protein [K27848; EC 2.3.1.318]

Name of this pathway: Microbial metabolism in diverse environments - Billgrantia sulfidoxydans
KEGG pathway hsx01120

Modules complete in this genome
- Ectoine biosynthesis, aspartate => ectoine (M00033)
- Pentose phosphate pathway, non-oxidative phase, fructose-6P => ribose-5P (M00007)
- Entner-Doudoroff pathway, glucose-6P => glyceraldehyde-3P + pyruvate (M00008)
- Denitrification, nitrate => nitrogen (M00529)
- Dissimilatory nitrate reduction, nitrate => ammonia (M00530)
- Catechol ortho-cleavage, catechol => 3-oxoadipate (M00568)
- Phosphate acetyltransferase-acetate kinase pathway, acetyl-CoA => acetate (M00579)
- CAM (Crassulacean acid metabolism), dark (M00168)
- Phthalate degradation, phthalate => protocatechuate (M00623)
- Ectoine degradation, ectoine => aspartate (M00919)
- Sulfide oxidation, sulfide => sulfur (M00985)
- Methylcitrate cycle (M00982)
